Model Exported from COBRA Toolbox (emilpaulitz/PCM): MetaCyc:starch biosynthesis
Organism: Arabidopsis thaliana
4 reactions and 10 genes.

1. alpha-D-Glucose 6-phosphate ketol-isomerase (R02740), EC 5.3.1.9
   alpha-D-Glucose 6-phosphate ⇌ D-Fructose 6-phosphate  (chloroplast)
   Genes: PGI1

2. Phosphoglucomutase (PGM_h), EC 5.4.2.2
   beta-D-glucose 6-phosphate ⇌ Glucose 1-phosphate  (chloroplast)
   Genes: PGM3 or PGM2 or PGM

3. alpha-D-glucose 1,6-phosphomutase (R08639), EC 5.4.2.2
   2 H+, proton + Glucose 1-phosphate ⇌ D-Glucose 6-phosphate  (chloroplast)
   Genes: PGM

4. G1P adenylyltransferase (AGPase_h), EC 2.7.7.27
   Adenosine 5-triphosphate + H+, proton + Glucose 1-phosphate → Diphosphate, Pyrophosphate + ADP-Glucose  (chloroplast)
   Genes: (APS2 and APL2) or (APS2 and APL4) or (APS2 and APL3) or (APS2 and APL1) or (APL2 and ADG1) or (APL4 and ADG1) or (APL3 and ADG1) or (APL1 and ADG1)